AGORA2 Escherichia coli KTE115: Nucleotide sugar metabolism
Organism: Escherichia coli KTE115
6 reactions and 18 genes.

- D-Glucose 1-phosphate + GTP + H+ -> GDP-glucose + Diphosphate in the cytosol. GTP:alpha-D-glucose-1-phosphate guanylyltransferase, encoded by A1Y1_RS18830 or WP_001596179.1 or A1Y1_RS08310 or WP_000011612.1.
- CDP-3,6-dideoxy-D-glucose <-> CDP-3,6-dideoxy-D-mannose in the cytosol. CDP-3,6-dideoxy-D-glucose 2-epimerase, encoded by A1Y1_RS04140 or WP_001551962.1.
- ADP + D-Glucose 1-phosphate + H+ <-> ADP alpha-D-glucoside(2-) + phosphate in the cytosol. ADP:glucose-1-phosphate adenylyltransferase, encoded by WP_001551550.1.
- dTTP + D-Glucose 1-phosphate + H+ -> dTDP-glucose(2-) + Diphosphate in the cytosol. Glucose-1-Phosphate Thymidylyltransferase (EC 2.7.7.24), encoded by A1Y1_RS04125 or WP_000857505.1 or A1Y1_RS0123705 or WP_000676062.1 or A1Y1_RS12895.
- dTDP-glucose(2-) -> dTDP-4-dehydro-6-deoxy-alpha-D-glucose(2-) + H2O in the cytosol. DTDPglucose 4, 6-Dehydratase (EC 4.2.1.46), encoded by WP_001551965.1 or WP_001595948.1 or A1Y1_RS12885 or A1Y1_RS04130.
- ATP + alpha-D-Ribose 5-phosphate <-> ADP + H+ + D-Ribose 1,5-bisphosphate in the cytosol. ATP:D-ribose-5-phosphate 1-phosphotransferase, encoded by A1Y1_RS17370 or WP_000068076.1.

Genes: A1Y1_RS18830, WP_001596179.1, A1Y1_RS08310, WP_000011612.1, A1Y1_RS04140, WP_001551962.1, WP_001551550.1, A1Y1_RS04125, WP_000857505.1, A1Y1_RS0123705, WP_000676062.1, A1Y1_RS12895, A1Y1_RS17370, WP_000068076.1, WP_001551965.1, WP_001595948.1, A1Y1_RS12885, A1Y1_RS04130